One subsystem of Gut microbiome atlas model msp_0771, a genome-scale metabolic model of Clostridiales bacterium UBA644 (metagenomic species pangenome msp_0771): 8 reactions.
The model file names no subsystems; reactions are grouped by the subsystem or pathway that their identifiers have in BiGG, VMH, KEGG or MetaCyc, so a group may be only a fragment of its pathway.

1. 1-(5-Phospho-D-ribosyl)-ATP:pyrophosphate phosphoribosyl-transferase, EC 2.4.2.17
   ATP + PRPP → PPi + Phosphoribosyl-ATP  (cytosol)

2. Phosphoribosyl-ATP pyrophosphohydrolase, EC 3.6.1.31
   H2O + Phosphoribosyl-ATP → PPi + Phosphoribosyl-AMP  (cytosol)

3. 1-(5-phospho-D-ribosyl)-AMP 1,6-hydrolase, EC 3.5.4.19
   H2O + Phosphoribosyl-AMP ⇌ phosphoribosylformiminoaicar-phosphate  (cytosol)

4. N-(5'-Phospho-D-ribosylformimino)-5-amino-1-, EC 5.3.1.16
   phosphoribosylformiminoaicar-phosphate ⇌ phosphoribulosylformimino-AICAR-phosphate  (cytosol)

5. Imidazole-glycerol-3-phosphate synthase, EC 2.4.2.-, 4.1.3.-, 4.3.2.10
   L-Glutamine + phosphoribulosylformimino-AICAR-phosphate → L-Glutamate + H+ + D-erythro-imidazol-glycerol-phosphate + AICAR  (cytosol)

6. 5-Amino-2-oxopentanoate:2-oxoglutarate aminotransferase, EC 2.6.1.9
   2-Oxoglutarate + L-histidinol-phosphate ⇌ L-Glutamate + imidazole acetol-phosphate  (cytosol)

7. D-erythro-1-(Imidazol-4-yl)glycerol 3-phosphate hydro-lyase, EC 4.2.1.19
   D-erythro-imidazol-glycerol-phosphate → H2O + imidazole acetol-phosphate  (cytosol)

8. Imidazole acetaldehyde:NAD+ oxidoreductase, EC 1.2.1.3
   H2O + NAD + Imidazole acetaldehyde → NADH + 2 H+ + 4-Imidazoleacetate  (cytosol)

Subsystem: Histidine metabolism